Nucleotide metabolism - Helicobacter pylori UM037
KEGG pathway hpyi01232
Organism: Helicobacter pylori UM037 (Prokaryotes > Bacteria > Campylobacterota > Helicobacter)
Projected from a reference pathway through KEGG orthologs, so not all of it need apply to this organism.
Class: Pathway map

Deoxyribonucleotide biosynthesis, ADP/GDP/CDP/UDP => dATP/dGTP/dCTP/dUTP (module M00053, complete in this genome)
1) ADP => dADP. dADP + Thioredoxin disulfide + H2O <=> Thioredoxin + ADP (R02017, EC 1.17.4.1). Catalysed by ribonucleoside-diphosphate reductase alpha chain: K750_05690; ribonucleoside-diphosphate reductase beta chain: K750_07050.
2) dADP <=> dATP. ATP + dADP <=> ADP + dATP (R01137, EC 2.7.4.6). Catalysed by nucleoside-diphosphate kinase: K750_07565.
3) New starting compound: GDP => dGDP. dGDP + Thioredoxin disulfide + H2O <=> GDP + Thioredoxin (R02019, EC 1.17.4.1). Catalysed by ribonucleoside-diphosphate reductase alpha chain: K750_05690; ribonucleoside-diphosphate reductase beta chain: K750_07050.
4) dGDP <=> dGTP. ATP + dGDP <=> ADP + dGTP (R01857, EC 2.7.4.6). Catalysed by nucleoside-diphosphate kinase: K750_07565.
5) New starting compound: CDP => dCDP. dCDP + Thioredoxin disulfide + H2O <=> Thioredoxin + CDP (R02024, EC 1.17.4.1). Catalysed by ribonucleoside-diphosphate reductase alpha chain: K750_05690; ribonucleoside-diphosphate reductase beta chain: K750_07050.
6) dCDP <=> dCTP. ATP + dCDP <=> ADP + dCTP (R02326, EC 2.7.4.6). Catalysed by nucleoside-diphosphate kinase: K750_07565.
7) New starting compound: UDP <=> dUDP. dUDP + Thioredoxin disulfide + H2O <=> Thioredoxin + UDP (R02018, EC 1.17.4.1). Catalysed by ribonucleoside-diphosphate reductase alpha chain: K750_05690; ribonucleoside-diphosphate reductase beta chain: K750_07050.
8) dUDP <=> dUTP. ATP + dUDP <=> ADP + dUTP (R02331, EC 2.7.4.6). Catalysed by nucleoside-diphosphate kinase: K750_07565.

Pyrimidine deoxyribonucleotide biosynthesis, UDP => dTTP (module M00938, complete in this genome)
1) UDP <=> dUDP. Reaction R02018 (K750_05690, K750_07050), as in step 7 of module M00053.
2) dUDP <=> dUTP. Reaction R02331 (K750_07565), as in step 8 of module M00053.
3) dUTP => dUMP. dUTP + H2O <=> dUMP + Diphosphate (R02100, EC 3.6.1.23). Catalysed by dUTP diphosphatase: K750_04630.
4) dUMP => dTMP. 5,10-Methylenetetrahydrofolate + dUMP + NADPH + H+ <=> Tetrahydrofolate + dTMP + NADP+ (R06613, EC 2.1.1.148). Catalysed by thymidylate synthase (FAD): K750_01165.
5) dTMP => dTDP. ATP + dTMP <=> ADP + dTDP (R02094, EC 2.7.4.9). Catalysed by dTMP kinase: K750_00845.
6) dTDP <=> dTTP. ATP + dTDP <=> ADP + dTTP (R02093, EC 2.7.4.6). Catalysed by nucleoside-diphosphate kinase: K750_07565.

Guanine ribonucleotide biosynthesis, IMP => GDP,GTP (module M00050, complete in this genome)
1) IMP => Xanthosine 5'-phosphate. IMP + NAD+ + H2O <=> Xanthosine 5'-phosphate + NADH + H+ (R01130, EC 1.1.1.205). Catalysed by IMP dehydrogenase: K750_04790.
2) Xanthosine 5'-phosphate => GMP. ATP + Xanthosine 5'-phosphate + Ammonia <=> AMP + Diphosphate + GMP (R01230, EC 6.3.5.2). Catalysed by GMP synthase (glutamine-hydrolysing): K750_06800. Alternatively: ATP + Xanthosine 5'-phosphate + L-Glutamine + H2O <=> AMP + Diphosphate + GMP + L-Glutamate (R01231, EC 6.3.5.2). Catalysed by GMP synthase (glutamine-hydrolysing): K750_06800.
3) GMP <=> GDP. ATP + GMP <=> ADP + GDP (R00332, EC 2.7.4.8). Catalysed by guanylate kinase: K750_03185.
4) GDP <=> GTP. ATP + GDP <=> ADP + GTP (R00330, EC 2.7.4.6). Catalysed by nucleoside-diphosphate kinase: K750_07565.

Pyrimidine ribonucleotide biosynthesis, UMP => UDP/UTP,CDP/CTP (module M00052, complete in this genome)
1) UMP <=> UDP. ATP + UMP <=> ADP + UDP (R00158, EC 2.7.4.22). Catalysed by uridylate kinase: K750_06395.
2) UDP <=> UTP. ATP + UDP <=> ADP + UTP (R00156, EC 2.7.4.6). Catalysed by nucleoside-diphosphate kinase: K750_07565.
3) UTP => CTP. ATP + UTP + Ammonia <=> ADP + Orthophosphate + CTP (R00571, EC 6.3.4.2). Catalysed by CTP synthase: K750_03295. Alternatively: ATP + UTP + L-Glutamine + H2O <=> ADP + Orthophosphate + CTP + L-Glutamate (R00573, EC 6.3.4.2). Catalysed by CTP synthase: K750_03295.
4) CTP <=> CDP. ATP + CDP <=> ADP + CTP (R00570, EC 2.7.4.6). Catalysed by nucleoside-diphosphate kinase: K750_07565.

Adenine ribonucleotide biosynthesis, IMP => ADP,ATP (module M00049, complete in this genome)
1) IMP => N6-(1,2-Dicarboxyethyl)-AMP. GTP + IMP + L-Aspartate <=> GDP + Orthophosphate + N6-(1,2-Dicarboxyethyl)-AMP (R01135, EC 6.3.4.4). Catalysed by adenylosuccinate synthase: K750_07220.
2) N6-(1,2-Dicarboxyethyl)-AMP => AMP. N6-(1,2-Dicarboxyethyl)-AMP <=> Fumarate + AMP (R01083, EC 4.3.2.2). Catalysed by adenylosuccinate lyase: K750_07160.
3) AMP <=> ADP. ATP + AMP <=> 2 ADP (R00127, EC 2.7.4.3). Catalysed by adenylate kinase: K750_05385.
4) ADP <=> ATP. ATP + NDP <=> ADP + Nucleoside triphosphate (R00331, EC 2.7.4.6). Catalysed by nucleoside-diphosphate kinase: K750_07565.

Guanine ribonucleotide degradation, GMP => Urate (module M00959, partly present)
1) GMP => Guanosine. GMP + H2O <=> Guanosine + Orthophosphate (R01227, EC 3.1.3.5). Catalysed by 5'/3'-nucleotidase: K750_04295.
2) Guanosine <=> Guanine. Guanosine + Orthophosphate <=> Guanine + alpha-D-Ribose 1-phosphate (R02147, EC 2.4.2.1). Catalysed by purine-nucleoside phosphorylase: deoD (K750_02545).
3) Guanine => Xanthine. Reaction R01676. No gene is listed for this step.
4) Xanthine => Urate. Reaction R02103 or R02107. No gene is listed for this step.

Further reactions
- IMP => Inosine. IMP + H2O <=> Inosine + Orthophosphate (R01126, EC 3.1.3.5). Catalysed by 5'/3'-nucleotidase: K750_04295.
- AMP => Adenosine. AMP + H2O <=> Adenosine + Orthophosphate (R00183, EC 3.1.3.5). Catalysed by 5'/3'-nucleotidase: K750_04295.
- Inosine <=> Hypoxanthine. Inosine + Orthophosphate <=> Hypoxanthine + alpha-D-Ribose 1-phosphate (R01863, EC 2.4.2.1). Catalysed by purine-nucleoside phosphorylase: deoD.
- Adenine <=> AMP. AMP + Diphosphate <=> Adenine + 5-Phospho-alpha-D-ribose 1-diphosphate (R00190, EC 2.4.2.7). Catalysed by adenine phosphoribosyltransferase: K750_05140.
- GMP => IMP. IMP + Ammonia + NADP+ <=> GMP + NADPH + H+ (R01134, EC 1.7.1.7). Catalysed by GMP reductase: K750_04675.
- dGMP => Deoxyguanosine. dGMP + H2O <=> Deoxyguanosine + Orthophosphate (R01968, EC 3.1.3.5). Catalysed by 5'/3'-nucleotidase: K750_04295.
- Deoxyguanosine <=> Guanine. Deoxyguanosine + Orthophosphate <=> Guanine + 2-Deoxy-D-ribose 1-phosphate (R01969, EC 2.4.2.1). Catalysed by purine-nucleoside phosphorylase: deoD.
- Guanine => GMP. GMP + Diphosphate <=> Guanine + 5-Phospho-alpha-D-ribose 1-diphosphate (R01229, EC 2.4.2.22). Catalysed by xanthine phosphoribosyltransferase: K750_06130.
- dGMP <=> dGDP. ATP + dGMP <=> ADP + dGDP (R02090, EC 2.7.4.8). Catalysed by guanylate kinase: K750_03185.
- UMP => Uridine. UMP + H2O <=> Uridine + Orthophosphate (R00963, EC 3.1.3.5). Catalysed by 5'/3'-nucleotidase: K750_04295.
- CMP => Cytidine. CMP + H2O <=> Cytidine + Orthophosphate (R00511, EC 3.1.3.5). Catalysed by 5'/3'-nucleotidase: K750_04295.
- dUMP => dUDP. ATP + dUMP <=> ADP + dUDP (R02098, EC 2.7.4.9). Catalysed by dTMP kinase: K750_00845.
- dUMP => Deoxyuridine. dUMP + H2O <=> Deoxyuridine + Orthophosphate (R02102, EC 3.1.3.5). Catalysed by 5'/3'-nucleotidase: K750_04295.
- dCMP => Deoxycytidine. dCMP + H2O <=> Deoxycytidine + Orthophosphate (R01664, EC 3.1.3.5). Catalysed by 5'/3'-nucleotidase: K750_04295.
- dCTP => dUTP. dCTP + H2O <=> dUTP + Ammonia (R02325, EC 3.5.4.13). Catalysed by dCTP deaminase: K750_06990.
- dTMP => Thymidine. dTMP + H2O <=> Thymidine + Orthophosphate (R01569, EC 3.1.3.5). Catalysed by 5'/3'-nucleotidase: K750_04295.
- dTTP => dTMP. dTTP + H2O <=> dTMP + Diphosphate (R11323, EC 3.6.1.-). Catalysed by nucleoside triphosphate pyrophosphatase: K750_02245.
- Adenosine <=> Adenine. Adenosine + Orthophosphate <=> Adenine + alpha-D-Ribose 1-phosphate (R01561, EC 2.4.2.1). Catalysed by purine-nucleoside phosphorylase: deoD.
- Xanthine => Xanthosine 5'-phosphate. Xanthosine 5'-phosphate + Diphosphate <=> Xanthine + 5-Phospho-alpha-D-ribose 1-diphosphate (R02142, EC 2.4.2.22). Catalysed by xanthine phosphoribosyltransferase: K750_06130.
- Xanthosine 5'-phosphate => Xanthosine. Xanthosine 5'-phosphate + H2O <=> Xanthosine + Orthophosphate (R02719, EC 3.1.3.5). Catalysed by 5'/3'-nucleotidase: K750_04295.
- Xanthosine <=> Xanthine. Xanthosine + Orthophosphate <=> Xanthine + alpha-D-Ribose 1-phosphate (R02297, EC 2.4.2.1). Catalysed by purine-nucleoside phosphorylase: deoD.
- UTP => UMP. UTP + H2O <=> UMP + Diphosphate (R00662, EC 3.6.1.-). Catalysed by nucleoside triphosphate pyrophosphatase: K750_02245.
- CTP => CMP. CTP + H2O <=> CMP + Diphosphate (R00515, EC 3.6.1.-). Catalysed by nucleoside triphosphate pyrophosphatase: K750_02245.
- dIDP <=> dITP. ATP + dIDP <=> ADP + dITP (R03530, EC 2.7.4.6). Catalysed by nucleoside-diphosphate kinase: K750_07565.
- 2'-Deoxyinosine 5'-phosphate => Deoxyinosine. 2'-Deoxyinosine 5'-phosphate + H2O <=> Deoxyinosine + Orthophosphate (R12958, EC 3.1.3.5). Catalysed by 5'/3'-nucleotidase: K750_04295.
- Deoxyinosine <=> Hypoxanthine. Deoxyinosine + Orthophosphate <=> Hypoxanthine + 2-Deoxy-D-ribose 1-phosphate (R02748, EC 2.4.2.1). Catalysed by purine-nucleoside phosphorylase: deoD.
- IDP <=> ITP. ATP + IDP <=> ADP + ITP (R00722, EC 2.7.4.6). Catalysed by nucleoside-diphosphate kinase: K750_07565.
- dAMP <=> dADP. ATP + dAMP <=> ADP + dADP (R01547, EC 2.7.4.3). Catalysed by adenylate kinase: K750_05385.
- dAMP => Deoxyadenosine. dAMP + H2O <=> Deoxyadenosine + Orthophosphate (R02088, EC 3.1.3.5). Catalysed by 5'/3'-nucleotidase: K750_04295.
- Deoxyadenosine <=> Adenine. Deoxyadenosine + Orthophosphate <=> Adenine + 2-Deoxy-D-ribose 1-phosphate (R02557, EC 2.4.2.1). Catalysed by purine-nucleoside phosphorylase: deoD.

Modules complete in this genome
- Adenine ribonucleotide biosynthesis, IMP => ADP,ATP (M00049)
- Guanine ribonucleotide biosynthesis, IMP => GDP,GTP (M00050)
- Pyrimidine ribonucleotide biosynthesis, UMP => UDP/UTP,CDP/CTP (M00052)
- Deoxyribonucleotide biosynthesis, ADP/GDP/CDP/UDP => dATP/dGTP/dCTP/dUTP (M00053)
- Pyrimidine deoxyribonucleotide biosynthesis, UDP => dTTP (M00938)
